# Biosynthesis of secondary metabolites - Saccharolobus solfataricus SARC-C (part 1 of 2)
KEGG pathway ssof01110
Organism: Saccharolobus solfataricus SARC-C (Prokaryotes > Archaea > Thermoproteota > Saccharolobus)
Derived from the reference map by orthology, which does not show that the pathway is active here.
Class: Pathway map

## Shikimate pathway, phosphoenolpyruvate + erythrose-4P => chorismate (module M00022, complete in this genome)
1) Phosphoenolpyruvate + D-Erythrose 4-phosphate <=> 2-Dehydro-3-deoxy-D-arabino-heptonate 7-phosphate. Phosphoenolpyruvate + D-Erythrose 4-phosphate + H2O <=> 2-Dehydro-3-deoxy-D-arabino-heptonate 7-phosphate + Orthophosphate (R01826, EC 2.5.1.54). Catalysed by 3-deoxy-7-phosphoheptulonate synthase: aroF (SULC_1321).
2) 2-Dehydro-3-deoxy-D-arabino-heptonate 7-phosphate <=> 3-Dehydroquinate. 2-Dehydro-3-deoxy-D-arabino-heptonate 7-phosphate <=> 3-Dehydroquinate + Orthophosphate (R03083, EC 4.2.3.4). Catalysed by 3-dehydroquinate synthase: SULC_1322.
3) 3-Dehydroquinate <=> 3-Dehydroshikimate. 3-Dehydroquinate <=> 3-Dehydroshikimate + H2O (R03084, EC 4.2.1.10). Catalysed by 3-dehydroquinate dehydratase I: SULC_1327.
4) 3-Dehydroshikimate <=> Shikimate. Shikimate + NADP+ <=> 3-Dehydroshikimate + NADPH + H+ (R02413, EC 1.1.1.25). Catalysed by shikimate dehydrogenase: SULC_1323.
5) Shikimate <=> Shikimate 3-phosphate. ATP + Shikimate <=> ADP + Shikimate 3-phosphate (R02412, EC 2.7.1.71). Catalysed by shikimate kinase: SULC_1325.
6) Shikimate 3-phosphate <=> 5-O-(1-Carboxyvinyl)-3-phosphoshikimate. Phosphoenolpyruvate + Shikimate 3-phosphate <=> Orthophosphate + 5-O-(1-Carboxyvinyl)-3-phosphoshikimate (R03460, EC 2.5.1.19). Catalysed by 3-phosphoshikimate 1-carboxyvinyltransferase: aroA (SULC_1326).
7) 5-O-(1-Carboxyvinyl)-3-phosphoshikimate <=> Chorismate. 5-O-(1-Carboxyvinyl)-3-phosphoshikimate <=> Chorismate + Orthophosphate (R01714, EC 4.2.3.5). Catalysed by chorismate synthase: SULC_1324.

## C5 isoprenoid biosynthesis, mevalonate pathway (module M00095, complete in this genome)
1) Acetyl-CoA <=> Acetoacetyl-CoA. 2 Acetyl-CoA <=> CoA + Acetoacetyl-CoA (R00238, EC 2.3.1.16, 2.3.1.9). Catalysed by acetyl-CoA C-acetyltransferase: SULC_0180, SULC_0429, SULC_0499, SULC_0668, SULC_1634, SULC_2800, SULC_2801; acetyl-CoA acyltransferase: SULC_0299.
2) Acetoacetyl-CoA + Acetyl-CoA <=> (S)-3-Hydroxy-3-methylglutaryl-CoA. (S)-3-Hydroxy-3-methylglutaryl-CoA + CoA <=> Acetyl-CoA + H2O + Acetoacetyl-CoA (R01978, EC 2.3.3.10). Catalysed by hydroxymethylglutaryl-CoA synthase: SULC_1633.
3) (S)-3-Hydroxy-3-methylglutaryl-CoA <=> (R)-Mevalonate. (R)-Mevalonate + CoA + 2 NADP+ <=> (S)-3-Hydroxy-3-methylglutaryl-CoA + 2 NADPH + 2 H+ (R02082, EC 1.1.1.34). Catalysed by hydroxymethylglutaryl-CoA reductase (NADPH): hmgA (SULC_1636).
4) (R)-Mevalonate <=> (R)-5-Phosphomevalonate. ATP + (R)-Mevalonate <=> ADP + (R)-5-Phosphomevalonate (R02245, EC 2.7.1.36). Catalysed by mevalonate kinase: mvk (SULC_1399).
5) (R)-5-Phosphomevalonate <=> (R)-5-Diphosphomevalonate. ATP + (R)-5-Phosphomevalonate <=> ADP + (R)-5-Diphosphomevalonate (R03245, EC 2.7.4.2). Catalysed by phosphomevalonate kinase: SULC_0773.
6) (R)-5-Diphosphomevalonate <=> Isopentenyl diphosphate. ATP + (R)-5-Diphosphomevalonate <=> ADP + Orthophosphate + Isopentenyl diphosphate + CO2 (R01121, EC 4.1.1.33). Catalysed by diphosphomevalonate decarboxylase: mvaD (SULC_0774).
7) Isopentenyl diphosphate <=> Dimethylallyl diphosphate (R01123, EC 5.3.3.2). Catalysed by isopentenyl-diphosphate Delta-isomerase: SULC_1080.

## Tryptophan biosynthesis, chorismate => tryptophan (module M00023, complete in this genome)
1) Chorismate <=> Anthranilate. Chorismate + Ammonia <=> Anthranilate + Pyruvate + H2O (R00985, EC 4.1.3.27). Catalysed by anthranilate synthase component I: SULC_1904; anthranilate synthase component II: SULC_1905. Alternatively: Chorismate + L-Glutamine <=> Anthranilate + Pyruvate + L-Glutamate (R00986, EC 4.1.3.27). Catalysed by anthranilate synthase component I: SULC_1904; anthranilate synthase component II: SULC_1905.
2) Anthranilate <=> N-(5-Phospho-D-ribosyl)anthranilate. N-(5-Phospho-D-ribosyl)anthranilate + Diphosphate <=> Anthranilate + 5-Phospho-alpha-D-ribose 1-diphosphate (R01073, EC 2.4.2.18). Catalysed by anthranilate phosphoribosyltransferase: trpD (SULC_1902).
3) N-(5-Phospho-D-ribosyl)anthranilate <=> 1-(2-Carboxyphenylamino)-1-deoxy-D-ribulose 5-phosphate (R03509, EC 5.3.1.24). Catalysed by phosphoribosylanthranilate isomerase: SULC_1903.
4) 1-(2-Carboxyphenylamino)-1-deoxy-D-ribulose 5-phosphate <=> Indoleglycerol phosphate. 1-(2-Carboxyphenylamino)-1-deoxy-D-ribulose 5-phosphate <=> Indoleglycerol phosphate + CO2 + H2O (R03508, EC 4.1.1.48). Catalysed by indole-3-glycerol phosphate synthase: trpC (SULC_1906).
5) Indoleglycerol phosphate <=> L-Tryptophan. L-Serine + Indoleglycerol phosphate <=> L-Tryptophan + D-Glyceraldehyde 3-phosphate + H2O (R02722, EC 4.2.1.20). Catalysed by tryptophan synthase alpha chain: SULC_1901; tryptophan synthase beta chain: SULC_1900, SULC_2143.

## Threonine biosynthesis, aspartate => homoserine => threonine (module M00018, complete in this genome)
1) L-Aspartate <=> 4-Phospho-L-aspartate. ATP + L-Aspartate <=> ADP + 4-Phospho-L-aspartate (R00480, EC 2.7.2.4). Catalysed by aspartate kinase: SULC_1892.
2) 4-Phospho-L-aspartate <=> L-Aspartate 4-semialdehyde. L-Aspartate 4-semialdehyde + Orthophosphate + NADP+ <=> 4-Phospho-L-aspartate + NADPH + H+ (R02291, EC 1.2.1.11). Catalysed by aspartate-semialdehyde dehydrogenase: asd (SULC_1891).
3) L-Aspartate 4-semialdehyde <=> L-Homoserine. L-Homoserine + NAD+ <=> L-Aspartate 4-semialdehyde + NADH + H+ (R01773, EC 1.1.1.3). Catalysed by homoserine dehydrogenase: SULC_1742. Alternatively: L-Homoserine + NADP+ <=> L-Aspartate 4-semialdehyde + NADPH + H+ (R01775, EC 1.1.1.3). Catalysed by homoserine dehydrogenase: SULC_1742.
4) L-Homoserine <=> O-Phospho-L-homoserine. ATP + L-Homoserine <=> ADP + O-Phospho-L-homoserine (R01771, EC 2.7.1.39). Catalysed by homoserine kinase: SULC_0171.
5) O-Phospho-L-homoserine <=> L-Threonine. O-Phospho-L-homoserine + H2O <=> L-Threonine + Orthophosphate (R01466, EC 4.2.3.1). Catalysed by threonine synthase: SULC_1514, SULC_1893.

## Lycopene biosynthesis, geranylgeranyl-PP => lycopene (module M00097, complete in this genome)
1) Geranylgeranyl diphosphate <=> Prephytoene diphosphate. 2 Geranylgeranyl diphosphate <=> Diphosphate + Prephytoene diphosphate (R02065, EC 2.5.1.32). Catalysed by 15-cis-phytoene synthase: SULC_0694.
2) Prephytoene diphosphate <=> 15-cis-Phytoene. Prephytoene diphosphate <=> Diphosphate + 15-cis-Phytoene (R04218, EC 2.5.1.32). Catalysed by 15-cis-phytoene synthase: SULC_0694.
3) 15-cis-Phytoene <=> 15,9'-dicis-Phytofluene. Reaction R09653. No gene is listed for this step.
4) 15,9'-dicis-Phytofluene <=> 9,15,9'-tricis-zeta-Carotene. Reaction R09654. No gene is listed for this step.
5) 9,15,9'-tricis-zeta-Carotene <=> 9,9'-dicis-zeta-Carotene. Reaction R09655. No gene is listed for this step.
6) 9,9'-dicis-zeta-Carotene <=> 7,9,9'-tricis-Neurosporene. Reaction R09656. No gene is listed for this step.
7) 7,9,9'-tricis-Neurosporene <=> 7,9,7',9'-tetracis-Lycopene. Reaction R09658. No gene is listed for this step.
8) 7,9,7',9'-tetracis-Lycopene <=> Lycopene. Reaction R07512. No gene is listed for this step.
9) From the product of step 2: 15-cis-Phytoene <=> all-trans-Phytofluene. 15-cis-Phytoene + Acceptor <=> all-trans-Phytofluene + Reduced acceptor (R09692, EC 1.3.99.28, 1.3.99.29, 1.3.99.31). Catalysed by phytoene desaturase: SULC_0696.
10) all-trans-Phytofluene <=> all-trans-zeta-Carotene. all-trans-Phytofluene + Acceptor <=> all-trans-zeta-Carotene + Reduced acceptor (R04787, EC 1.3.99.28, 1.3.99.29, 1.3.99.31). Catalysed by phytoene desaturase: SULC_0696.
11) all-trans-zeta-Carotene <=> all-trans-Neurosporene. all-trans-zeta-Carotene + Reduced acceptor + Oxygen <=> all-trans-Neurosporene + 2 H2O + Acceptor (R04798, EC 1.3.99.26, 1.3.99.28, 1.3.99.31). Catalysed by phytoene desaturase: SULC_0696.
12) all-trans-Neurosporene <=> Lycopene. all-trans-Neurosporene + Reduced acceptor + Oxygen <=> Lycopene + Acceptor + 2 H2O (R04800, EC 1.3.99.26, 1.3.99.31). Catalysed by phytoene desaturase: SULC_0696.

## Leucine biosynthesis, 2-oxoisovalerate => 2-oxoisocaproate (module M00432, complete in this genome)
1) 3-Methyl-2-oxobutanoic acid + Acetyl-CoA <=> alpha-Isopropylmalate. alpha-Isopropylmalate + CoA <=> Acetyl-CoA + 3-Methyl-2-oxobutanoic acid + H2O (R01213, EC 2.3.3.13). Catalysed by 2-isopropylmalate synthase: SULC_0206, SULC_1138, lysS (SULC_1988).
2) alpha-Isopropylmalate <=> (2R,3S)-3-Isopropylmalate. alpha-Isopropylmalate <=> 2-Isopropylmaleate + H2O (R03968, EC 4.2.1.33). Catalysed by 3-isopropylmalate/(R)-2-methylmalate dehydratase large subunit: SULC_0264; 3-isopropylmalate/(R)-2-methylmalate dehydratase small subunit: SULC_0263. Then: (2R,3S)-3-Isopropylmalate <=> 2-Isopropylmaleate + H2O (R04001, EC 4.2.1.33). Catalysed by 3-isopropylmalate/(R)-2-methylmalate dehydratase large subunit: SULC_0264; 3-isopropylmalate/(R)-2-methylmalate dehydratase small subunit: SULC_0263.
3) (2R,3S)-3-Isopropylmalate => 4-Methyl-2-oxopentanoate. (2R,3S)-3-Isopropylmalate + NAD+ <=> (2S)-2-Isopropyl-3-oxosuccinate + NADH + H+ (R04426, EC 1.1.1.85). Catalysed by 3-isopropylmalate dehydrogenase: SULC_1806. Then: 4-Methyl-2-oxopentanoate + CO2 <=> (2S)-2-Isopropyl-3-oxosuccinate (R01652). Non-enzymatic.

## dTDP-L-Rha biosynthesis, Glc-1P => dTDP-L-Rha (module M00793, complete in this genome)
1) D-Glucose 1-phosphate <=> dTDP-glucose. dTTP + D-Glucose 1-phosphate <=> Diphosphate + dTDP-glucose (R02328, EC 2.7.7.24). Catalysed by glucose-1-phosphate thymidylyltransferase: SULC_1397, SULC_2529; UDP-N-acetylglucosamine diphosphorylase / glucose-1-phosphate thymidylyltransferase / UDP-N-acetylgalactosamine diphosphorylase / glucosamine-1-phosphate N-acetyltransferase / galactosamine-1-phosphate N-acetyltransferase: SULC_1826.
2) dTDP-glucose <=> dTDP-4-oxo-6-deoxy-D-glucose. dTDP-glucose <=> dTDP-4-oxo-6-deoxy-D-glucose + H2O (R06513, EC 4.2.1.46). Catalysed by dTDP-glucose 4,6-dehydratase: SULC_2530, SULC_2565.
3) dTDP-4-oxo-6-deoxy-D-glucose <=> dTDP-4-dehydro-beta-L-rhamnose (R06514, EC 5.1.3.13). Catalysed by dTDP-4-dehydrorhamnose 3,5-epimerase: rfbC (SULC_2527), rfbC (SULC_2748).
4) dTDP-4-dehydro-beta-L-rhamnose <=> dTDP-L-rhamnose. dTDP-L-rhamnose + NADP+ <=> dTDP-4-dehydro-beta-L-rhamnose + NADPH + H+ (R02777, EC 1.1.1.133). Catalysed by dTDP-4-dehydrorhamnose reductase: rfbD (SULC_2528), SULC_2897.

## C10-C20 isoprenoid biosynthesis, bacteria (module M00364, complete in this genome)
1) Dimethylallyl diphosphate + Isopentenyl diphosphate <=> Geranyl diphosphate. Dimethylallyl diphosphate + Isopentenyl diphosphate <=> Diphosphate + Geranyl diphosphate (R01658, EC 2.5.1.1). Catalysed by geranylgeranyl diphosphate synthase, type I: SULC_1079.
2) Geranyl diphosphate + Isopentenyl diphosphate <=> trans,trans-Farnesyl diphosphate. Geranyl diphosphate + Isopentenyl diphosphate <=> Diphosphate + trans,trans-Farnesyl diphosphate (R02003, EC 2.5.1.10). Catalysed by geranylgeranyl diphosphate synthase, type I: SULC_1079.
3) trans,trans-Farnesyl diphosphate + Isopentenyl diphosphate <=> Geranylgeranyl diphosphate. trans,trans-Farnesyl diphosphate + Isopentenyl diphosphate <=> Diphosphate + Geranylgeranyl diphosphate (R02061, EC 2.5.1.29). Catalysed by geranylgeranyl diphosphate synthase, type I: SULC_1079.

## Histidine biosynthesis, PRPP => histidine (module M00026, partly present)
1) 5-Phospho-alpha-D-ribose 1-diphosphate <=> 1-(5-Phospho-D-ribosyl)-ATP. 1-(5-Phospho-D-ribosyl)-ATP + Diphosphate <=> ATP + 5-Phospho-alpha-D-ribose 1-diphosphate (R01071, EC 2.4.2.17). Catalysed by ATP phosphoribosyltransferase: SULC_1684.
2) 1-(5-Phospho-D-ribosyl)-ATP <=> Phosphoribosyl-AMP. 1-(5-Phospho-D-ribosyl)-ATP + H2O <=> Phosphoribosyl-AMP + Diphosphate (R04035, EC 3.6.1.31). Catalysed by phosphoribosyl-ATP pyrophosphohydrolase: hisE (SULC_1689).
3) Phosphoribosyl-AMP <=> 5-(5-Phospho-D-ribosylaminoformimino)-1-(5-phosphoribosyl)-imidazole-4-carboxamide. Phosphoribosyl-AMP + H2O <=> 5-(5-Phospho-D-ribosylaminoformimino)-1-(5-phosphoribosyl)-imidazole-4-carboxamide (R04037, EC 3.5.4.19). Catalysed by phosphoribosyl-AMP cyclohydrolase: hisI (SULC_1691).
4) 5-(5-Phospho-D-ribosylaminoformimino)-1-(5-phosphoribosyl)-imidazole-4-carboxamide <=> N-(5'-Phospho-D-1'-ribulosylformimino)-5-amino-1-(5''-phospho-D-ribosyl)-4-imidazolecarboxamide (R04640, EC 5.3.1.16). Catalysed by phosphoribosylformimino-5-aminoimidazole carboxamide ribotide isomerase: SULC_1685.
5) N-(5'-Phospho-D-1'-ribulosylformimino)-5-amino-1-(5''-phospho-D-ribosyl)-4-imidazolecarboxamide <=> D-erythro-1-(Imidazol-4-yl)glycerol 3-phosphate. N-(5'-Phospho-D-1'-ribulosylformimino)-5-amino-1-(5''-phospho-D-ribosyl)-4-imidazolecarboxamide + L-Glutamine <=> D-erythro-1-(Imidazol-4-yl)glycerol 3-phosphate + 1-(5'-Phosphoribosyl)-5-amino-4-imidazolecarboxamide + L-Glutamate (R04558, EC 4.3.2.10). Catalysed by imidazole glycerol-phosphate synthase subunit HisF: hisF (SULC_1687); imidazole glycerol-phosphate synthase subunit HisH: hisH (SULC_1690).
6) D-erythro-1-(Imidazol-4-yl)glycerol 3-phosphate <=> 3-(Imidazol-4-yl)-2-oxopropyl phosphate. D-erythro-1-(Imidazol-4-yl)glycerol 3-phosphate <=> 3-(Imidazol-4-yl)-2-oxopropyl phosphate + H2O (R03457, EC 4.2.1.19). Catalysed by imidazoleglycerol-phosphate dehydratase: hisBd (SULC_1686).
7) 3-(Imidazol-4-yl)-2-oxopropyl phosphate <=> L-Histidinol phosphate. L-Histidinol phosphate + 2-Oxoglutarate <=> 3-(Imidazol-4-yl)-2-oxopropyl phosphate + L-Glutamate (R03243, EC 2.6.1.9). Catalysed by histidinol-phosphate aminotransferase: SULC_1470, hisC (SULC_1683).
8) L-Histidinol phosphate <=> L-Histidinol. Reaction R03013. No gene is listed for this step.
9) L-Histidinol <=> L-Histidinal. L-Histidinol + NAD+ <=> L-Histidinal + NADH + H+ (R03012, EC 1.1.1.23). Catalysed by histidinol dehydrogenase: hisD (SULC_1688).
10) L-Histidinal <=> L-Histidine. L-Histidinal + H2O + NAD+ <=> L-Histidine + NADH + H+ (R01163, EC 1.1.1.23). Catalysed by histidinol dehydrogenase: hisD.

## Valine/isoleucine biosynthesis, pyruvate => valine / 2-oxobutanoate => isoleucine (module M00019, partly present)
1) Pyruvate <=> (S)-2-Acetolactate. (S)-2-Acetolactate + CO2 <=> 2 Pyruvate (R00226, EC 2.2.1.6). Catalysed by acetolactate synthase I/II/III large subunit: SULC_0981, SULC_1670.
2) (S)-2-Acetolactate <=> 3-Hydroxy-3-methyl-2-oxobutanoic acid (R05071, EC 1.1.1.86). Catalysed by ketol-acid reductoisomerase: ilvC (SULC_1668), ilvC (SULC_2766).
3) 3-Hydroxy-3-methyl-2-oxobutanoic acid <=> (R)-2,3-Dihydroxy-3-methylbutanoate. (R)-2,3-Dihydroxy-3-methylbutanoate + NADP+ <=> 3-Hydroxy-3-methyl-2-oxobutanoic acid + NADPH + H+ (R04440, EC 1.1.1.86). Catalysed by ketol-acid reductoisomerase: ilvC.
- Alternative to steps 2-3: (S)-2-Acetolactate => (R)-2,3-Dihydroxy-3-methylbutanoate. (R)-2,3-Dihydroxy-3-methylbutanoate + NADP+ <=> (S)-2-Acetolactate + NADPH + H+ (R04439, EC 1.1.1.86). Catalysed by ketol-acid reductoisomerase: ilvC.
4) (R)-2,3-Dihydroxy-3-methylbutanoate <=> 3-Methyl-2-oxobutanoic acid. (R)-2,3-Dihydroxy-3-methylbutanoate <=> 3-Methyl-2-oxobutanoic acid + H2O (R04441, EC 4.2.1.9). Catalysed by dihydroxy-acid dehydratase: ilvD (SULC_0885).
5) 3-Methyl-2-oxobutanoic acid <=> L-Valine. Reaction R01214. No gene is listed for this step.
6) New starting compound: 2-Oxobutanoate <=> (S)-2-Aceto-2-hydroxybutanoate. Pyruvate + 2-Oxobutanoate <=> (S)-2-Aceto-2-hydroxybutanoate + CO2 (R08648, EC 2.2.1.6). Catalysed by acetolactate synthase I/II/III large subunit: SULC_0981, SULC_1670.
7) (S)-2-Aceto-2-hydroxybutanoate <=> (R)-3-Hydroxy-3-methyl-2-oxopentanoate (R05069, EC 1.1.1.86). Catalysed by ketol-acid reductoisomerase: ilvC.
8) (R)-3-Hydroxy-3-methyl-2-oxopentanoate <=> (R)-2,3-Dihydroxy-3-methylpentanoate. (R)-2,3-Dihydroxy-3-methylpentanoate + NADP+ <=> (R)-3-Hydroxy-3-methyl-2-oxopentanoate + NADPH + H+ (R05068, EC 1.1.1.86). Catalysed by ketol-acid reductoisomerase: ilvC.
9) (R)-2,3-Dihydroxy-3-methylpentanoate <=> (S)-3-Methyl-2-oxopentanoic acid. (R)-2,3-Dihydroxy-3-methylpentanoate <=> (S)-3-Methyl-2-oxopentanoic acid + H2O (R05070, EC 4.2.1.9). Catalysed by dihydroxy-acid dehydratase: ilvD.
10) (S)-3-Methyl-2-oxopentanoic acid <=> L-Isoleucine. Reaction R02199. No gene is listed for this step.

## C5 isoprenoid biosynthesis, mevalonate pathway, archaea (module M00849, partly present)
1) Acetyl-CoA <=> Acetoacetyl-CoA. Reaction R00238 (SULC_0180, SULC_0429, SULC_0499, SULC_0668, SULC_1634, SULC_2800, SULC_2801, SULC_0299), as in step 1 of module M00095.
2) Acetoacetyl-CoA + Acetyl-CoA <=> (S)-3-Hydroxy-3-methylglutaryl-CoA. Reaction R01978 (SULC_1633), as in step 2 of module M00095.
3) (S)-3-Hydroxy-3-methylglutaryl-CoA <=> (R)-Mevalonate. Reaction R02082 (hmgA), as in step 3 of module M00095.
4) (R)-Mevalonate <=> (R)-5-Phosphomevalonate. Reaction R02245 (mvk), as in step 4 of module M00095.
5) (R)-5-Phosphomevalonate <=> trans-Anhydromevalonate 5-phosphate. Reaction R12894. No gene is listed for this step.
6) trans-Anhydromevalonate 5-phosphate <=> Isopentenyl phosphate. trans-Anhydromevalonate 5-phosphate <=> Isopentenyl phosphate + CO2 (R12895, EC 4.1.1.126). Catalysed by flavin prenyltransferase: SULC_1456.
7) From the product of step 3: (R)-Mevalonate <=> (R)-Mevalonate 3-phosphate. Reaction R10779. No gene is listed for this step.
8) (R)-Mevalonate 3-phosphate <=> (R)-Mevalonate 3,5-bisphosphate. Reaction R10780. No gene is listed for this step.
9) (R)-Mevalonate 3,5-bisphosphate <=> Isopentenyl phosphate. Reaction R10781. No gene is listed for this step.
10) Isopentenyl phosphate <=> Isopentenyl diphosphate. ATP + Isopentenyl phosphate <=> ADP + Isopentenyl diphosphate (R10093, EC 2.7.4.26). Catalysed by isopentenyl phosphate kinase: SULC_1081.
11) Isopentenyl diphosphate <=> Dimethylallyl diphosphate. Reaction R01123 (SULC_1080), as in step 7 of module M00095.

## Siroheme biosynthesis, glutamyl-tRNA => siroheme (module M00846, partly present)
1) L-Glutamyl-tRNA(Glu) <=> (S)-4-Amino-5-oxopentanoate. L-Glutamyl-tRNA(Glu) + NADPH + H+ <=> (S)-4-Amino-5-oxopentanoate + tRNA(Glu) + NADP+ (R04109, EC 1.2.1.70). Catalysed by glutamyl-tRNA reductase: SULC_1195.
2) (S)-4-Amino-5-oxopentanoate <=> 5-Aminolevulinate. 5-Aminolevulinate <=> (S)-4-Amino-5-oxopentanoate (R02272, EC 5.4.3.8). Catalysed by glutamate-1-semialdehyde 2,1-aminomutase: hemL (SULC_1197).
3) 5-Aminolevulinate <=> Porphobilinogen. 2 5-Aminolevulinate <=> Porphobilinogen + 2 H2O (R00036, EC 4.2.1.24). Catalysed by porphobilinogen synthase: hemB (SULC_1196).
4) Porphobilinogen <=> Hydroxymethylbilane. 4 Porphobilinogen + H2O <=> Hydroxymethylbilane + 4 Ammonia (R00084, EC 2.5.1.61). Catalysed by hydroxymethylbilane synthase: hemC (SULC_1198).
5) Hydroxymethylbilane <=> Uroporphyrinogen III. Hydroxymethylbilane <=> Uroporphyrinogen III + H2O (R03165, EC 4.2.1.75). Catalysed by uroporphyrinogen-III synthase: SULC_1199.
6) Uroporphyrinogen III <=> Precorrin 2. 2 S-Adenosyl-L-methionine + Uroporphyrinogen III <=> 2 S-Adenosyl-L-homocysteine + Precorrin 2 (R03194, EC 2.1.1.107). Catalysed by uroporphyrin-III C-methyltransferase: cobA (SULC_0231), cobA (SULC_0697).
7) Precorrin 2 <=> Sirohydrochlorin. Precorrin 2 + NAD+ <=> Sirohydrochlorin + NADH + H+ (R03947, EC 1.3.1.76). Catalysed by precorrin-2 dehydrogenase: SULC_1194.
8) Sirohydrochlorin <=> Siroheme. Reaction R02864. No gene is listed for this step.

## Ornithine-ammonia cycle (module M00978, partly present)
1) Ammonia <=> L-Glutamine. ATP + L-Glutamate + Ammonia <=> ADP + Orthophosphate + L-Glutamine (R00253, EC 6.3.1.2). Catalysed by glutamine synthetase: SULC_0237, glnA (SULC_1383).
2) L-Glutamine <=> Carbamoyl phosphate. 2 ATP + L-Glutamine + HCO3- + H2O <=> 2 ADP + Orthophosphate + L-Glutamate + Carbamoyl phosphate (R00575, EC 6.3.5.5). Catalysed by carbamoyl-phosphate synthase large subunit: carB (SULC_1730); carbamoyl-phosphate synthase small subunit: SULC_1729.
3) Carbamoyl phosphate <=> L-Citrulline. Carbamoyl phosphate + L-Ornithine <=> Orthophosphate + L-Citrulline (R01398, EC 2.1.3.3). Catalysed by ornithine carbamoyltransferase: argF (SULC_1888).
4) L-Citrulline <=> N-(L-Arginino)succinate. ATP + L-Citrulline + L-Aspartate <=> AMP + Diphosphate + N-(L-Arginino)succinate (R01954, EC 6.3.4.5). Catalysed by argininosuccinate synthase: SULC_1727.
5) N-(L-Arginino)succinate <=> L-Arginine. N-(L-Arginino)succinate <=> Fumarate + L-Arginine (R01086, EC 4.3.2.1). Catalysed by argininosuccinate lyase: argH (SULC_1728).
6) L-Arginine <=> CO2 + Ammonia. Reaction R13308. No gene is listed for this step.

## Glyoxylate cycle (module M00012, partly present)
1) Acetyl-CoA + Oxaloacetate <=> Citrate. Citrate + CoA <=> Acetyl-CoA + H2O + Oxaloacetate (R00351, EC 2.3.3.1). Catalysed by citrate synthase: SULC_0393.
2) Citrate <=> cis-Aconitate. Citrate <=> cis-Aconitate + H2O (R01325, EC 4.2.1.3). Catalysed by aconitate hydratase: acnA (SULC_2099).
3) cis-Aconitate <=> Isocitrate. Isocitrate <=> cis-Aconitate + H2O (R01900, EC 4.2.1.3). Catalysed by aconitate hydratase: acnA.
4) Isocitrate <=> Glyoxylate. Reaction R00479. No gene is listed for this step.
5) Acetyl-CoA + Glyoxylate => (S)-Malate. Reaction R00472 or R00473 then R10612. No gene is listed for this step.
6) (S)-Malate <=> Oxaloacetate. (S)-Malate + NAD+ <=> Oxaloacetate + NADH + H+ (R00342, EC 1.1.1.37). Catalysed by malate dehydrogenase: SULC_0389.

## Trehalose biosynthesis, D-glucose-1P => trehalose (module M00565, partly present)
1) D-Glucose 1-phosphate <=> ADP-glucose. Reaction R00948. No gene is listed for this step.
2) ADP-glucose <=> Amylose. ADP-glucose + Amylose <=> ADP + Amylose (R02421, EC 2.4.1.21). Catalysed by starch synthase: SULC_1996.
3) Amylose <=> Starch. Reaction R02110. No gene is listed for this step.
4) Starch <=> Maltodextrin. Starch + n H2O <=> (n+1) Maltodextrin (R11261, EC 3.2.1.68). Catalysed by isoamylase: glgX (SULC_2826).
5) Maltodextrin <=> 1-alpha-D-[(1->4)-alpha-D-Glucosyl](n-1)-alpha-D-glucopyranoside (R01824, EC 5.4.99.15). Catalysed by (1->4)-alpha-D-glucan 1-alpha-D-glucosylmutase: SULC_2827.
6) 1-alpha-D-[(1->4)-alpha-D-Glucosyl](n-1)-alpha-D-glucopyranoside <=> alpha,alpha-Trehalose. 1-alpha-D-[(1->4)-alpha-D-Glucosyl](n-1)-alpha-D-glucopyranoside + H2O <=> alpha,alpha-Trehalose + Maltodextrin (R11256, EC 3.2.1.141). Catalysed by maltooligosyltrehalose trehalohydrolase: treZ (SULC_2825).

## Phenylalanine biosynthesis, chorismate => phenylpyruvate => phenylalanine (module M00024, partly present)
1) Chorismate <=> Prephenate (R01715, EC 5.4.99.5). Catalysed by chorismate mutase / prephenate dehydrogenase: SULC_1320.
2) Prephenate <=> Phenylpyruvate. Prephenate <=> Phenylpyruvate + H2O + CO2 (R01373, EC 4.2.1.51). Catalysed by prephenate dehydratase: SULC_1262.
3) Phenylpyruvate <=> L-Phenylalanine. L-Phenylalanine + 2-Oxoglutarate <=> Phenylpyruvate + L-Glutamate (R00694, EC 2.6.1.1, 2.6.1.9). Catalysed by aspartate aminotransferase: SULC_1907; histidinol-phosphate aminotransferase: SULC_1470, hisC.

## Heme biosynthesis, archaea, siroheme => heme (module M00847, partly present)
1) Siroheme <=> 12,18-Didecarboxysiroheme. Reaction R12000. No gene is listed for this step.
2) 12,18-Didecarboxysiroheme <=> Fe-coproporphyrin III (R12001). Catalysed by Fe-coproporphyrin III synthase: SULC_2654.
3) Fe-coproporphyrin III <=> Heme. Fe-coproporphyrin III + 2 S-Adenosyl-L-methionine <=> Heme + 2 CO2 + 2 5'-Deoxyadenosine + 2 L-Methionine (R12002, EC 1.3.98.6). Catalysed by AdoMet-dependent heme synthase: SULC_2653.

## Zeaxanthin biosynthesis, lycopene => beta-carotene => zeaxanthin (module M01045, partly present)
1) Lycopene <=> gamma-Carotene. Reaction R05341. No gene is listed for this step.
2) gamma-Carotene <=> beta-Carotene. Reaction R03824. No gene is listed for this step.
3) beta-Carotene <=> beta-Cryptoxanthin. beta-Carotene + 2 Reduced ferredoxin + H+ + Oxygen <=> beta-Cryptoxanthin + 2 Oxidized ferredoxin + H2O (R07558, EC 1.14.15.24). Catalysed by beta-carotene 3-hydroxylase: SULC_0695.
4) beta-Cryptoxanthin <=> Zeaxanthin. beta-Cryptoxanthin + 2 Reduced ferredoxin + H+ + Oxygen <=> Zeaxanthin + 2 Oxidized ferredoxin + H2O (R07559, EC 1.14.15.24). Catalysed by beta-carotene 3-hydroxylase: SULC_0695.

## Further reactions
- 7,9,12-Octaketide intermediate 3 <=> Octaketide bicyclic intermediate. 7,9,12-Octaketide intermediate 3 <=> Octaketide bicyclic intermediate + H2O (R09305, EC 4.-.-.-). Catalysed by cyclase: SULC_0319.
- 3-Oxo-OPC8-CoA <=> OPC6-CoA. OPC6-CoA + Acetyl-CoA <=> CoA + 3-Oxo-OPC8-CoA (R07891, EC 2.3.1.16). Catalysed by acetyl-CoA acyltransferase: SULC_0299.
- 3-Oxo-OPC6-CoA <=> OPC4-CoA. OPC4-CoA + Acetyl-CoA <=> CoA + 3-Oxo-OPC6-CoA (R07895, EC 2.3.1.16). Catalysed by acetyl-CoA acyltransferase: SULC_0299.
- 3-Oxo-OPC4-CoA <=> (+)-7-Isojasmonic acid CoA. (+)-7-Isojasmonic acid CoA + Acetyl-CoA <=> CoA + 3-Oxo-OPC4-CoA (R07899, EC 2.3.1.16). Catalysed by acetyl-CoA acyltransferase: SULC_0299.
- L-Glutamate <=> L-Glutamyl-tRNA(Glu). tRNA(Glu) + L-Glutamate + ATP <=> L-Glutamyl-tRNA(Glu) + Diphosphate + AMP (R05578, EC 6.1.1.17). Catalysed by glutamyl-tRNA synthetase: SULC_1106.
- 2-Phosphoglycolate <=> Glycolate. 2-Phosphoglycolate + H2O <=> Glycolate + Orthophosphate (R01334, EC 3.1.3.18). Catalysed by phosphoglycolate phosphatase: SULC_1107.
- Glycolate + Oxygen <=> Glyoxylate + Hydrogen peroxide (R00475, EC 1.1.3.15). Catalysed by glycolate dehydrogenase FAD-linked subunit: SULC_0937, SULC_2211.
- Glyoxylate + L-Glutamate <=> 2-Oxoglutarate + Glycine. Glycine + 2-Oxoglutarate <=> Glyoxylate + L-Glutamate (R00372, EC 2.6.1.-). Catalysed by 2-aminoadipate transaminase: SULC_1118.
- Glycine <=> L-Serine. 5,10-Methylenetetrahydrofolate + Glycine + H2O <=> Tetrahydrofolate + L-Serine (R00945, EC 2.1.2.1). Catalysed by glycine hydroxymethyltransferase: SULC_1637.
- Glycine <=> Ammonia. Glycine + Tetrahydrofolate + NAD+ <=> 5,10-Methylenetetrahydrofolate + Ammonia + CO2 + NADH + H+ (R01221, EC 1.4.1.27). Catalysed by glycine cleavage system P protein (glycine dehydrogenase) subunit 1: SULC_1929; glycine cleavage system P protein (glycine dehydrogenase) subunit 2: SULC_1928; dihydrolipoyl dehydrogenase: SULC_0364, SULC_2125, SULC_2387, SULC_2418; glycine cleavage system T protein (aminomethyltransferase): gcvT (SULC_1930); glycine cleavage system H protein: gcvH (SULC_1931), SULC_2066, SULC_2109.
- D-Ribulose 5-phosphate <=> L-3,4-Dihydroxybutan-2-one 4-phosphate. D-Ribulose 5-phosphate <=> L-3,4-Dihydroxybutan-2-one 4-phosphate + Formate (R07281, EC 4.1.99.12). Catalysed by 3,4-dihydroxy 2-butanone 4-phosphate synthase: SULC_1425.
- 5-Amino-6-(1-D-ribitylamino)uracil + L-3,4-Dihydroxybutan-2-one 4-phosphate <=> 6,7-Dimethyl-8-(D-ribityl)lumazine. 5-Amino-6-(1-D-ribitylamino)uracil + L-3,4-Dihydroxybutan-2-one 4-phosphate <=> 6,7-Dimethyl-8-(D-ribityl)lumazine + 2 H2O + Orthophosphate (R04457, EC 2.5.1.78). Catalysed by 6,7-dimethyl-8-ribityllumazine synthase: SULC_1423.
- 6,7-Dimethyl-8-(D-ribityl)lumazine <=> Riboflavin. 2 6,7-Dimethyl-8-(D-ribityl)lumazine <=> Riboflavin + 5-Amino-6-(1-D-ribitylamino)uracil (R00066, EC 2.5.1.9). Catalysed by riboflavin synthase: SULC_1424.
- FMN <=> FAD. ATP + FMN <=> Diphosphate + FAD (R00161, EC 2.7.7.2). Catalysed by FAD synthetase: SULC_1961.
- Demethylmenaquinol <=> Menaquinol. Demethylmenaquinol + S-Adenosyl-L-methionine <=> Menaquinol + S-Adenosyl-L-homocysteine (R09736, EC 2.1.1.163). Catalysed by demethylmenaquinone methyltransferase / 2-methoxy-6-polyprenyl-1,4-benzoquinol methylase: SULC_2621.
- 4-Hydroxybenzoate + all-trans-Polyprenyl diphosphate <=> 4-Hydroxy-3-polyprenylbenzoate. all-trans-Polyprenyl diphosphate + 4-Hydroxybenzoate <=> 4-Hydroxy-3-polyprenylbenzoate + Diphosphate (R05000, EC 2.5.1.39). Catalysed by 4-hydroxybenzoate polyprenyltransferase: SULC_1137.
- 4-Hydroxy-3-polyprenylbenzoate <=> 2-Polyprenylphenol. 2-Polyprenylphenol + CO2 <=> 4-Hydroxy-3-polyprenylbenzoate (R04985, EC 4.1.1.98). Catalysed by 4-hydroxy-3-polyprenylbenzoate decarboxylase: SULC_1894; flavin prenyltransferase: SULC_1456.
- 2-Methoxy-6-all-trans-polyprenyl-1,4-benzoquinol <=> 5-Methoxy-2-methyl-3-(all-trans-polyprenyl)benzene-1,4-diol. S-Adenosyl-L-methionine + 2-Methoxy-6-all-trans-polyprenyl-1,4-benzoquinol <=> S-Adenosyl-L-homocysteine + 5-Methoxy-2-methyl-3-(all-trans-polyprenyl)benzene-1,4-diol (R09737, EC 2.1.1.201). Catalysed by demethylmenaquinone methyltransferase / 2-methoxy-6-polyprenyl-1,4-benzoquinol methylase: SULC_2621.
- D-Fructose 6-phosphate <=> D-Mannose 6-phosphate. D-Mannose 6-phosphate <=> D-Fructose 6-phosphate (R00772, EC 5.3.1.8). Catalysed by glucose/mannose-6-phosphate isomerase: SULC_0094.
- D-Mannose 6-phosphate <=> D-Mannose 1-phosphate (R01818, EC 5.4.2.8). Catalysed by phosphomannomutase / phosphoglucomutase: glmM (SULC_1223).
- D-Mannose 1-phosphate <=> GDP-mannose. GTP + D-Mannose 1-phosphate <=> Diphosphate + GDP-mannose (R00885, EC 2.7.7.13). Catalysed by mannose-1-phosphate guanylyltransferase: SULC_1335.
